Escherichia_coli_O157:H7_str._Sakai_Metacyc (JunGeng/Microbiota-D3): 3,8-divinyl-chlorophyllide a biosynthesis II (anaerobic)
Organism: Escherichia coli O157:H7 str. Sakai
3 reactions and 4 genes.

1. uroporphyrinogen-III decarboxylase;uroporphyrinogen decarboxylase;uroporphyrinogen III decarboxylase (UROGENDECARBOX-RXN), EC 4.1.1.37
   4 H+ + uroporphyrinogen-III -> 4 CO2 + coproporphyrinogen III  (system)
   Genes: hemE

2. coproporphyrinogen dehydrogenase;coproporphyrinogen III dehydrogenase (HEMN-RXN), EC 1.3.98.3
   coproporphyrinogen III + 2 S-Adenosyl-L-methionine -> 2 CO2 + 2 5'-deoxyadenosine + 2 L-methionine + protoporphyrinogen IX  (system)
   Genes: yggW or hemN

3. protoporphyrinogen dehydrogenase (RXN0-6259), EC 1.3.5.3
   3 Menaquinones + protoporphyrinogen IX -> 3 MQH2 + protoporphyrin IX  (system)
   Genes: hemG

Genes: yggW, hemN, hemG, hemE